One subsystem of AGORA2 Helicobacter pylori GAM250AFi, a genome-scale metabolic model of Helicobacter pylori GAM250AFi, version 2.01: 10 reactions and 12 genes.
Reactions are grouped by the subsystem they have in other AGORA2 strains.

- D-Erythrose 4-phosphate + Water + Phosphoenolpyruvate -> 2-Dehydro-3-deoxy-D-arabino-heptonate 7-phosphate + hydrogenphosphate in the cytoplasm. 3-deoxy-D-arabino-heptulosonate 7-phosphate synthetase (EC 4.1.2.15), encoded by unknown gene and HMPREF1411_RS06220 and unknown gene.
- 2-Dehydro-3-deoxy-D-arabino-heptonate 7-phosphate -> 3-Dehydroquinate + hydrogenphosphate in the cytoplasm. 3-dehydroquinate synthase (EC 4.2.3.4), encoded by WP_001949917.1 or HMPREF1411_RS07490.
- 3-Dehydroquinate -> 3-Dehydroshikimate + Water in the cytoplasm. 3-dehydroquinate dehydratase, irreversible (EC 4.2.1.10), encoded by HMPREF1411_RS08095 or WP_000699286.1.
- 3-Dehydroshikimate + proton + Nicotinamide adenine dinucleotide phosphate - reduced <-> Nicotinamide adenine dinucleotide phosphate + Shikimate in the cytoplasm. shikimate dehydrogenase (EC 1.1.1.25), encoded by HMPREF1411_RS08490 or WP_001950065.1.
- ATP + Shikimate -> ADP + proton + Shikimate 5-phosphate in the cytoplasm. shikimate kinase (EC 2.7.1.71), encoded by 1159039.3.296_1.peg.
- Phosphoenolpyruvate + Shikimate 5-phosphate <-> 5-O-(1-Carboxyvinyl)-3-phosphoshikimate + hydrogenphosphate in the cytoplasm. 3-phosphoshikimate 1-carboxyvinyltransferase (EC 2.5.1.19), encoded by 1159039.3.1125_6.peg.
- 5-O-(1-Carboxyvinyl)-3-phosphoshikimate -> chorismate + hydrogenphosphate in the cytoplasm. chorismate synthase (EC 4.2.3.5), encoded by 1159039.3.1033_9.peg.
- chorismate -> Prephenate in the cytoplasm. chorismate mutase (EC 5.4.99.5), encoded by 1159039.3.546_10.peg.
- L-Arogenate + Oxaloacetate <-> L-aspartate + Prephenate in the cytoplasm. L-arogenate:2-oxoglutarate aminotransferase (EC 2.6.1.57), encoded by 1159039.3.1040_21.peg.
- 2-Oxoglutarate + L-phenylalanine <-> L-glutamate + keto-phenylpyruvate in the cytoplasm. Phenylalanine Transaminase (EC 2.6.1.1, 2.6.1.42, 2.6.1.5, 2.6.1.57, 2.6.1.58, 2.6.1.9), encoded by 1159039.3.1040_21.peg.

Subsystem: Phenylalanine metabolism